One subsystem of Mergem of draft translated to metanetx (mergem v1.1.0) (natJimenez/eukaryo_methods), a genome-scale metabolic model of an organism or community that the file does not name: 4 reactions and 14 genes.
The model file names no subsystems; reactions are grouped by the subsystem or pathway that their identifiers have in BiGG, VMH, KEGG or MetaCyc, so a group may be only a fragment of its pathway.

reaction | equation | compartment | EC | gene rule | PMID
(3R)-hydroxydihomo γ-linolenoyl-CoA reductase | (3R)-hydroxydihomo γ-linolenoyl-CoA + NAD(P)+ -> 3-oxodihomo γ-linolenoyl-CoA + NAD(P)H + H+ | cytosol | - | gp_EGW__ONE____THREE____ONE____ONE____FOUR______FOUR____SIX______ONE__ or gp_EGV__NINE____FOUR____ONE____TWO____FIVE______FOUR____SIX______ONE__ | -
RXN-12969 | (3R)-hydroxydihomo γ-linolenoyl-CoA -> (2E,8Z,11Z,14Z)-icosatetraenoyl-CoA + H2O | cytosol | - | gp_EGW__ZERO____TWO____ZERO____FIVE____THREE______FOUR____SIX______ONE__ or gp_EGV__NINE____FIVE____EIGHT____EIGHT____SEVEN______FOUR____SIX______ONE__ or gp_EGV__NINE____SIX____FOUR____ONE____ZERO______FOUR____SIX______ONE__ or gp_EGW__ONE____ZERO____NINE____SEVEN____FOUR______FOUR____SIX______ONE__ | -
RXN-12971 | (2E,8Z,11Z,14Z)-icosatetraenoyl-CoA + NADH + H+ -> dihomo γ-linolenoyl-CoA + NAD+ | cytosol | - | gp_EGW__ZERO____THREE____TWO____NINE____SEVEN______FOUR____SIX______ONE__ or gp_EGW__ZERO____ZERO____SIX____FIVE____EIGHT______FOUR____SIX______ONE__ or gp_EGW__ZERO____SIX____EIGHT____ONE____ZERO______FOUR____SIX______ONE__ or gp_EGV__NINE____FOUR____FOUR____ONE____TWO______FOUR____SIX______ONE__ | -
icosatrienoyl-CoA 5-desaturase | dihomo γ-linolenoyl-CoA + oxygen + 2 a ferrocytochrome b5 + 2 H+ -> arachidonoyl-CoA + 2 H2O + 2 a ferricytochrome b5 | cytosol | - | gp_EGW__ONE____ONE____SEVEN____FIVE____TWO______FOUR____SIX______ONE__ or gp_EGW__ZERO____ONE____FIVE____TWO____NINE______FOUR____SIX______ONE__ or gp_EGW__ONE____TWO____NINE____THREE____SEVEN______FOUR____SIX______ONE__ or gp_EGW__ONE____FOUR____FOUR____ZERO____THREE______FOUR____SIX______ONE__ | -

Genes: gp_EGW__ONE____THREE____ONE____ONE____FOUR______FOUR____SIX______ONE__, gp_EGV__NINE____FOUR____ONE____TWO____FIVE______FOUR____SIX______ONE__, gp_EGW__ZERO____TWO____ZERO____FIVE____THREE______FOUR____SIX______ONE__, gp_EGV__NINE____FIVE____EIGHT____EIGHT____SEVEN______FOUR____SIX______ONE__, gp_EGV__NINE____SIX____FOUR____ONE____ZERO______FOUR____SIX______ONE__, gp_EGW__ONE____ZERO____NINE____SEVEN____FOUR______FOUR____SIX______ONE__, gp_EGW__ZERO____THREE____TWO____NINE____SEVEN______FOUR____SIX______ONE__, gp_EGW__ZERO____ZERO____SIX____FIVE____EIGHT______FOUR____SIX______ONE__, gp_EGW__ZERO____SIX____EIGHT____ONE____ZERO______FOUR____SIX______ONE__, gp_EGV__NINE____FOUR____FOUR____ONE____TWO______FOUR____SIX______ONE__, gp_EGW__ONE____ONE____SEVEN____FIVE____TWO______FOUR____SIX______ONE__, gp_EGW__ZERO____ONE____FIVE____TWO____NINE______FOUR____SIX______ONE__, gp_EGW__ONE____TWO____NINE____THREE____SEVEN______FOUR____SIX______ONE__, gp_EGW__ONE____FOUR____FOUR____ZERO____THREE______FOUR____SIX______ONE__

Subsystem: arachidonate biosynthesis III (6-desaturase, mammals)